bin52.mdl (vicru93/Community-scale-metabolic-modelling-in-AD): superpathway of chorismate metabolism
Organism: an organism or community that the file does not name
4 reactions.
The model file names no subsystems; reactions are grouped by the subsystem or pathway that their identifiers have in BiGG, VMH, KEGG or MetaCyc, so a group may be only a fragment of its pathway.

- 1-4-Dihydroxy-2-naphthoate + Farnesylfarnesylgeraniol => CO2 + PPi + 2-Demethylmenaquinol 8 in the cytosol. 1,4-dihydroxy-2-naphthoate octaprenyltransferase (EC 2.5.1.74), no gene assigned.
- 2-Octaprenyl-3-methyl-5-hydroxy-6-methoxy-1,4-benzoquinol + S-Adenosyl-L-methionine => S-Adenosyl-homocysteine + H+ + Ubiquinol-8 in the cytosol. 5-demethylubiquinone-8 methyltransferase (EC 2.1.1.64), no gene assigned.
- H2O + GTP => Formate + H+ + 7,8-Dihydroneopterin 3'-triphosphate in the cytosol. GTP 7,8-8,9-dihydrolase (EC 3.5.4.16), no gene assigned.
- S-Adenosyl-L-methionine + 2-Octaprenyl-6-methoxy-1,4-benzoquinol => S-Adenosyl-homocysteine + H+ + 2-Octaprenyl3-methyl-6-methoxy- 1,4-benzoquinol in the cytosol. 2-Octaprenyl-6-methoxy-benzoquinol methylase (EC 2.1.1.201), no gene assigned.